# Mismatch repair - Methylomonas sp. LL1
KEGG pathway mell03430
Organism: Methylomonas sp. LL1 (Prokaryotes > Bacteria > other Gammaproteobacteria > Methylomonas)
The steps and any description are KEGG's general ones. This genome's genes are matched to them by orthology.
Class: Genetic Information Processing > Replication and repair

Genes:
* mutS (IVG45_04985): DNA mismatch repair protein MutS [K03555]
* IVG45_12630: DNA mismatch repair protein MutS [K03555]
* mutL (IVG45_07370): DNA mismatch repair endonuclease MutL [K03572]
* uvrD (IVG45_13885): DNA helicase II [K03657; EC 5.6.2.4]
* sbcB (IVG45_05250): exodeoxyribonuclease I [K01141; EC 3.1.11.1]
* IVG45_09010: exodeoxyribonuclease VII large subunit [K03601; EC 3.1.11.6]
* IVG45_22160: exodeoxyribonuclease VII small subunit [K03602; EC 3.1.11.6]
* recJ (IVG45_04720): single-stranded-DNA-specific exonuclease RecJ [K07462; EC 3.1.-.-]
* ssb (IVG45_03420): single-stranded DNA-binding protein [K03111]
* IVG45_10650: single-stranded DNA-binding protein [K03111]
* ssb (IVG45_12385): single-stranded DNA-binding protein [K03111]
* dnaE (IVG45_04695): DNA polymerase III subunit alpha [K02337; EC 2.7.7.7]
* IVG45_16325: DNA polymerase III subunit beta [K02338; EC 2.7.7.7]
* dnaX (IVG45_09035): DNA polymerase III subunit gamma/tau [K02343; EC 2.7.7.7]
* IVG45_09410: DNA polymerase III subunit delta [K02340; EC 2.7.7.7]
* IVG45_22070: DNA polymerase III subunit delta' [K02341; EC 2.7.7.7]
* dnaQ (IVG45_05170): DNA polymerase III subunit epsilon [K02342; EC 2.7.7.7]
* IVG45_14615: DNA polymerase III subunit chi [K02339; EC 2.7.7.7]
* IVG45_02880: DNA ligase [K01972; EC 6.5.1.2]
